One subsystem of Lactobacillus reuteri strain 484_39 (Tjmoutinho/Lactobacillus), a genome-scale metabolic model of Limosilactobacillus reuteri: 4 reactions and 5 genes.
The model file names no subsystems; reactions are grouped by the subsystem or pathway that their identifiers have in BiGG, VMH, KEGG or MetaCyc, so a group may be only a fragment of its pathway.

- Palmitoyl-CoA + Retinol ⇌ CoA + Retinol palmitate in the cytosol. Palmitoyl-CoA:retinol O-acyltransferase (EC 2.3.1.76), encoded by 1598_._178_._peg_._428.
- Retinol + Acyl-CoA ⇌ CoA + H+ + Retinyl ester in the cytosol. Acyl-CoA:retinol O-acyltransferase (EC 2.3.1.76), encoded by 1598_._178_._peg_._428.
- NAD + Retinol ⇌ NADH + H+ + Retinal in the cytosol. Retinol:NAD+ oxidoreductase (EC 1.1.1.1, 1.1.1.105), encoded by 1598_._178_._peg_._1255 or 1598_._178_._peg_._1543 or 1598_._178_._peg_._2112 or 1598_._178_._peg_._216.
- Palmitoyl-CoA + 11-cis-Retinol ⇌ CoA + 11-cis-Retinyl palmitate in the cytosol. Palmitoyl-CoA:retinol O-acyltransferase (EC 2.3.1.76), encoded by 1598_._178_._peg_._428.

Genes: 1598_._178_._peg_._428, 1598_._178_._peg_._1255, 1598_._178_._peg_._1543, 1598_._178_._peg_._2112, 1598_._178_._peg_._216

Subsystem: Retinol metabolism